Cardiolipin Biosynthesis CL(20:5(5Z,8Z,11Z,14Z,17Z)/20:2(11Z,14Z)/16:0/20:5(5Z,8Z,11Z,14Z,17Z)) (PW335860)

Organism: Mus musculus
Category: Metabolic
Propagated by homology from PW248954

Description:
Cardiolipin (CL) is an important component of the inner mitochondrial membrane where it constitutes about 20% of the total lipid composition. It is essential for the optimal function of numerous enzymes that are involved in mitochondrial energy metabolism (Wikipedia). Cardiolipin biosynthesis occurs mainly in the mitochondria, but there also exists an alternative synthesis route for CDP-diacylglycerol that takes place in the endoplasmic reticulum. This second route may supplement this pathway. All membrane-localized enzymes are coloured dark green in the image. First, dihydroxyacetone phosphate (or glycerone phosphate) from glycolysis is used by the cytosolic enzyme glycerol-3-phosphate dehydrogenase [NAD(+)] to synthesize sn-glycerol 3-phosphate. Second, the mitochondrial outer membrane enzyme glycerol-3-phosphate acyltransferase esterifies an acyl-group to the sn-1 position of sn-glycerol 3-phosphate to form 1-acyl-sn-glycerol 3-phosphate (lysophosphatidic acid or LPA). Third, the enzyme 1-acyl-sn-glycerol-3-phosphate acyltransferase converts LPA into phosphatidic acid (PA or 1,2-diacyl-sn-glycerol 3-phosphate) by esterifying an acyl-group to the sn-2 position of the glycerol backbone. PA is then transferred to the inner mitochondrial membrane to continue cardiolipin synthesis. Fourth, magnesium-dependent phosphatidate cytidylyltransferase catalyzes the conversion of PA into CDP-diacylglycerol. Fifth, CDP-diacylglycerol--glycerol-3-phosphate 3-phosphatidyltransferase synthesizes phosphatidylglycerophosphate (PGP). Sixth, phosphatidylglycerophosphatase and protein-tyrosine phosphatase dephosphorylates PGP to form phosphatidylglycerol (PG). Last, cardiolipin synthase catalyzes the synthesis of cardiolipin by transferring a phosphatidyl group from a second CDP-diacylglycerol to PG. It requires a divalent metal cation cofactor.

Reactions among these elements:
1. Dihydroxyacetone phosphate + NADH => Glycerol 3-phosphate + NAD; enzyme: Glycerol-3-phosphate dehydrogenase [NAD(+)], cytoplasmic (Gpd1)
2. Eicosapentaenoyl-CoA + Glycerol 3-phosphate => Coenzyme A + LysoPA(20:5(5Z,8Z,11Z,14Z,17Z)/0:0); enzyme: Glycerol-3-phosphate acyltransferase (Gpam)

Proteins:
Glycerol-3-phosphate dehydrogenase [NAD(+)], cytoplasmic (Gpd1, P13707); Glycerol-3-phosphate dehydrogenase [NAD(+)], cytoplasmic (Gpd1, Q5DTS5); 1-Acyl-sn-glycerol-3-phosphate acyltransferase epsilon (Agpat5, Q9D1E8); 1-acyl-sn-glycerol-3-phosphate acyltransferase epsilon (Agpat5, Q8CGN6); Phosphatidate cytidylyltransferase 2 (Cds2, Q99L43); Phosphatidate cytidylyltransferase 2 (Cds2, Q6NSU1); CDP-diacylglycerol--glycerol-3-phosphate 3-phosphatidyltransferase, mitochondrial (Pgs1, Q8BHF7); CDP-diacylglycerol--glycerol-3-phosphate 3-phosphatidyltransferase, mitochondrial (Pgs1, Q8R4R7); Phosphatidylglycerophosphatase and protein-tyrosine phosphatase 1 (Ptpmt1, Q66GT5); Phosphatidylglycerophosphatase and protein-tyrosine phosphatase 1 (Ptpmt1, Q9D622); Glycerol-3-phosphate acyltransferase; Cardiolipin synthase

Genes in the diagram:
Gpam, Crls1

Metabolites:
CDP-DG(16:0/20:5(5Z,8Z,11Z,14Z,17Z)); Coenzyme A; Cytidine monophosphate; Cytidine triphosphate; Dihydroxyacetone phosphate; Eicosadienoyl-CoA; Eicosapentaenoyl-CoA; Glycerol 3-phosphate; Hydrogen Ion; LysoPA(20:5(5Z,8Z,11Z,14Z,17Z)/0:0); NAD; NADH; PA(20:5(5Z,8Z,11Z,14Z,17Z)/20:2(11Z,14Z)); PG(16:0/16:0); Phosphate; Pyrophosphate; Water